succinate to cytochrome bo oxidase electron transfer in an organism or community that the file does not name
Subsystem of BU (cumbof/muODE), a genome-scale metabolic model of an organism or community that the file does not name. It holds 7 reactions and 2 genes.

1. fumarate reductase (rxn08527_c0), EC 1.3.5.1
   Fumarate + Menaquinol 8 => Succinate + Menaquinone 8  (cytosol)
   Genes: CP102263_1_833 or CP102263_1_940

2. fumarate reductase complex (i.e. FRD, involved in anaerobic respiration, repressed in aerobic respiration) (rxn09272_c0), EC 1.3.5.1
   Succinate + Ubiquinone-8 => Fumarate + Ubiquinol-8  (cytosol)
   Genes: CP102263_1_833 or CP102263_1_940

3. fumarate reductase (rxn08528_c0), EC 1.3.5.1
   Fumarate + 2-Demethylmenaquinol 8 => Succinate + 2-Demethylmenaquinone 8  (cytosol)
   Genes: CP102263_1_833 or CP102263_1_940

4. Succinic dehydrogenase (rxn09417_c0), EC 1.3.5.1
   Succinate + Ubiquinone-6 => Fumarate + Ubiquinol-6  (cytosol)
   Genes: CP102263_1_833 or CP102263_1_940

5. fumarate reductase (rxn10619_c0), EC 1.3.5.1
   Fumarate + Menaquinol6 => Succinate + Menaquinone6  (cytosol)
   Genes: CP102263_1_833 or CP102263_1_940

6. succinate dehydrogenase (menaquinol 7:0 proton) (rxn13706_c0), EC 1.3.5.1
   Fumarate [cytosol] + mql7 [extracellular space] <=> Succinate [cytosol] + Menaquinone 7 [extracellular space]
   Genes: CP102263_1_833 or CP102263_1_940

7. succinate dehydrogenase (methylmenaquinol 7: 0proton) (rxn13707_c0), EC 1.3.5.1
   Fumarate [cytosol] + methymenaquinol 7 [extracellular space] => Succinate [cytosol] + methylmenaquinone 7 [extracellular space]
   Genes: CP102263_1_833 or CP102263_1_940

Genes: CP102263_1_833, CP102263_1_940